# Galactose metabolism - Pseudomonas aeruginosa PAO581
KEGG pathway paeo00052
Organism: Pseudomonas aeruginosa PAO581 (Prokaryotes > Bacteria > other Gammaproteobacteria > Pseudomonas)
Derived from the reference map by orthology, which does not show that the pathway is active here.
Class: Metabolism > Carbohydrate metabolism

Reactions
* UDP-alpha-D-galactose <=> UDP-glucose. UDP-glucose <=> UDP-alpha-D-galactose (R00291, EC 5.1.3.2). Catalysed by UDP-glucose 4-epimerase: M801_4063, galE (M801_1424).
* alpha-D-Glucose <=> alpha-D-Glucose 6-phosphate. ATP + alpha-D-Glucose <=> ADP + alpha-D-Glucose 6-phosphate (R01786, EC 2.7.1.2). Catalysed by glucokinase: glk (M801_3169).
* D-Glucose 1-phosphate <=> UDP-glucose. UTP + D-Glucose 1-phosphate <=> Diphosphate + UDP-glucose (R00289, EC 2.7.7.9). Catalysed by UTP--glucose-1-phosphate uridylyltransferase: galU (M801_2086).
* D-Glucose 1-phosphate <=> alpha-D-Glucose 6-phosphate (R00959, EC 5.4.2.2). Catalysed by phosphomannomutase / phosphoglucomutase: algC (M801_5367).
